548.605 (emmamglass/ProbioticsAndWomensHealth): Transport
Organism: Klebsiella aerogenes
36 reactions.
The model file names no subsystems; reactions are grouped by the subsystem or pathway that their identifiers have in BiGG, VMH, KEGG or MetaCyc, so a group may be only a fragment of its pathway.

1. Light_rxn_2 (rxn31585_c)
   3 Phosphate [extracellular] + 14 H+ [extracellular] + 3 ADP [cytosol] <-> 3 H2O [cytosol] + 3 ATP [cytosol] + 11 H+ [cytosol]

2. magnesium transport in/out via permease (no H+) (rxn05616_c), EC 1.A.35.-.-
   Mg [extracellular] <-> Mg [cytosol]

3. Tricarboxylate Transport Protein (rxn09777_c)
   Isocitrate [extracellular] + Citrate [extracellular] <-> Citrate [cytosol] + Isocitrate [cytosol]

4. L-Citrulline transport in via proton symport (rxn05674_c)
   Citrulline [extracellular] + H+ [extracellular] <-> H+ [cytosol] + Citrulline [cytosol]

5. Folate Transport (Plasma Membrane) (rxn29888_c)
   Folate [extracellular] <-> Folate [cytosol]

6. Riboflavin permease (rxn05224_c)
   Riboflavin [extracellular] <-> Riboflavin [cytosol]

7. Cotransport of L-cysteine and H+ (rxn47074_c)
   2 L-Cysteine [extracellular] + 2 H+ [extracellular] <-> 2 H+ [cytosol] + 2 L-Cysteine [cytosol]

8. Choline Transport Via Abc System (rxn05159_c)
   Choline [extracellular] + H2O [extracellular] + ATP [cytosol] -> ADP [cytosol] + Phosphate [cytosol] + H+ [cytosol] + Choline [cytosol]

9. deoxycytidine transport via diffusion (extracellular to periplasm) (rxn08317_c)
   Deoxycytidine [extracellular] <-> Deoxycytidine [cytosol]

10. Cotransport of L-phenylalanine and H+ (rxn40745_c)
   2 L-Phenylalanine [extracellular] + 2 H+ [extracellular] <-> 2 L-Phenylalanine [cytosol] + 2 H+ [cytosol]

11. Chloride/Proton Antiport (rxn08233_c)
   2 Cl- [extracellular] + H+ [extracellular] <-> H+ [cytosol] + 2 Cl- [cytosol]

12. Nicotinamide Transport (rxn10867_c)
   Nicotinamide [extracellular] <-> Nicotinamide [cytosol]

13. Cotransport of L-methionine and H+ (rxn47471_c)
   2 L-Methionine [extracellular] + 2 H+ [extracellular] <-> 2 L-Methionine [cytosol] + 2 H+ [cytosol]

14. tryptophan uptake (rxn05222_c)
   L-Tryptophan [extracellular] <-> L-Tryptophan [cytosol]

15. calcium efflux  via ABC system (rxn05513_c), EC 3.6.3.-, 3.6.3.8, 7.2.2.h
   Ca2+ [extracellular] + H2O [extracellular] + ATP [cytosol] <-> Ca2+ [cytosol] + ADP [cytosol] + Phosphate [cytosol] + H+ [cytosol]

16. Cotransport of L-histidine and H+ (rxn44825_c)
   2 H+ [extracellular] + 2 L-Histidine [extracellular] <-> 2 H+ [cytosol] + 2 L-Histidine [cytosol]

17. L-tyrosine transport via diffusion (extracellular to periplasm) (rxn09339_c)
   L-Tyrosine [extracellular] <-> L-Tyrosine [cytosol]

18. Thiamine transport via diffusion (extracellular to periplasm) (rxn09300_c)
   Thiamin [extracellular] <-> Thiamin [cytosol]

19. manganese transport in via permease (no H+) (rxn08947_c)
   Mn2+ [extracellular] <-> Mn2+ [cytosol]

20. K(+)-Importing Atpase (rxn08762_c), EC 3.6.3.10, 3.6.3.12, 7.2.2.d
   H2O [extracellular] + ATP [cytosol] + K+ [extracellular] <-> K+ [cytosol] + ADP [cytosol] + Phosphate [cytosol] + H+ [cytosol]

21. Cotransport of L-leucine and H+ (rxn46214_c)
   2 L-Leucine [extracellular] + 2 H+ [extracellular] <-> 2 H+ [cytosol] + 2 L-Leucine [cytosol]

22. Rxnbwi-115367.Ce (rxn05166_c)
   Co2+ [extracellular] + H2O [extracellular] + ATP [cytosol] <-> ADP [cytosol] + Phosphate [cytosol] + H+ [cytosol] + Co2+ [cytosol]

23. adenosine transport via diffusion (extracellular to periplasm) (rxn08069_c)
   Adenosine [extracellular] <-> Adenosine [cytosol]

24. TRANS-RXN0-240.cp (rxn29122_c)
   BIOT [extracellular] <-> BIOT [cytosol]

25. Light_rxn_1 (rxn31584_c)
   2 NADPH [cytosol] + O2 [cytosol] + 14 H+ [cytosol] -> 2 H2O [extracellular] + 2 NADP [cytosol] + 12 H+ [extracellular]

26. Trans-Rxnbwi-115362.Ce.Maizeexp.Asn_Asn (rxn05220_c)
   L-Asparagine [extracellular] <-> L-Asparagine [cytosol]

27. aspartate-glutamate peroxisomal shuttle (rxn09865_c)
   L-Glutamate [extracellular] + L-Aspartate [extracellular] <-> L-Glutamate [cytosol] + L-Aspartate [cytosol]

28. - (rxn32502_c)
   L-Glutamate [extracellular] + L-Proline [extracellular] <-> L-Glutamate [cytosol] + L-Proline [cytosol]

29. Cotransport of L-glycine and H+ (rxn42058_c)
   2 Glycine [extracellular] + 2 H+ [extracellular] <-> 2 Glycine [cytosol] + 2 H+ [cytosol]

30. Cotransport of L-alanine and H+ (rxn47859_c)
   2 L-Alanine [extracellular] + 2 H+ [extracellular] <-> 2 L-Alanine [cytosol] + 2 H+ [cytosol]

31. sodium independent glutamine/arginine exchange (rxn27379_c)
   L-Arginine [extracellular] + L-Glutamine [extracellular] <-> L-Arginine [cytosol] + L-Glutamine [cytosol]

32. Cotransport of L-serine and H+ (rxn42988_c)
   2 L-Serine [extracellular] + 2 H+ [extracellular] <-> 2 L-Serine [cytosol] + 2 H+ [cytosol]

33. Trans-Rxnbwi-115637.Ce.Maizeexp.Ile_Ile (rxn05244_c)
   H+ [extracellular] + L-Isoleucine [extracellular] <-> H+ [cytosol] + L-Isoleucine [cytosol]

34. Atp Phosphohydrolase (Polar-Amino-Acid-Importing) (rxn05169_c), EC 3.6.3.21
   L-Threonine [extracellular] + H2O [extracellular] + ATP [cytosol] -> ADP [cytosol] + Phosphate [cytosol] + H+ [cytosol] + L-Threonine [cytosol]

35. Trans-Rxnbwi-115362.Ce.Maizeexp.Val_Val (rxn05245_c)
   L-Valine [extracellular] <-> L-Valine [cytosol]

36. L-lysine transport via diffusion (extracellular to periplasm) (rxn08856_c)
   L-Lysine [extracellular] <-> L-Lysine [cytosol]